One subsystem of SRR9220161.asm1 (Gibbons-Lab/2021_microbiome_course_data), a genome-scale metabolic model of an organism or community that the file does not name: 30 reactions and 30 genes.
The model file names no subsystems; reactions are grouped by the subsystem or pathway that their identifiers have in BiGG, VMH, KEGG or MetaCyc, so a group may be only a fragment of its pathway.

1. Acireductone dioxygenase, EC 1.13.11.54
   1,2-Dihydroxy-5-(methylthio)pent-1-en-3-one + O2 -> 4-Methylthio-2-oxobutanoate + Formate + H+  (cytosol)
   Rhea 24504, 24505; KEGG R07364; MetaNetX MNXR95227

2. Methionine transaminase, EC 2.6.1.5, 2.6.1.57
   4-Methylthio-2-oxobutanoate + L-Glutamate <-> 2-Oxoglutarate + H+ + L-Methionine  (cytosol)
   Genes: k141_185_27 or k141_69_19
   Rhea 25796, 25797; KEGG R07396; MetaNetX MNXR95923

3. Methionine adenosyltransferase, EC 2.5.1.6
   ATP + H2O + L-Methionine -> S-Adenosyl-L-methionine + Phosphate + Diphosphate  (cytosol)
   Genes: k141_106_21 or k141_12_15 or (k141_106_21 and k141_173_53)
   Rhea 21080, 21081; KEGG R00177; MetaNetX MNXR101407

4. Cytosine 5 methyltransferase, EC 2.1.1.37
   S-Adenosyl-L-methionine + Cytosine <-> 5-Methylcytosine + S-Adenosyl-L-homocysteine + H+  (cytosol)
   Genes: k141_58_64
   MetaNetX MNXR97062

5. S-adenosylhomocysteine nucleosidase, EC 3.2.2.9
   S-Adenosyl-L-homocysteine + H2O -> Adenine + S-Ribosyl-L-homocysteine  (cytosol)
   Genes: k141_35_26 or k141_35_27
   Rhea 17805, 17806; KEGG R00194; MetaNetX MNXR95625

6. S-ribosylhomocysteine cleavage enzyme, EC 4.4.1.21
   S-Ribosyl-L-homocysteine -> 4,5-dihydroxy-2,3-pentanedione + L-Homocysteine  (cytosol)
   Genes: k141_56_31
   Rhea 17753, 17754; KEGG R01291; MetaNetX MNXR104026

7. Autoinducer-2 kinase
   ATP + 4,5-dihydroxy-2,3-pentanedione -> ADP + (4S)-4-hydroxy-5-phosphonooxypentane-2,3-dione + H+  (cytosol)
   Genes: k141_201_25

8. Phospho-AI-2 isomerase
   (4S)-4-hydroxy-5-phosphonooxypentane-2,3-dione -> 3-hydroxy-5-phosphonooxypentane-2,4-dione  (cytosol)
   Genes: k141_71_9

9. 3-hydroxy-2,4-pentadione 5-phosphate thiolase
   CoA + 3-hydroxy-5-phosphonooxypentane-2,4-dione -> Acetyl-CoA + Dihydroxyacetone phosphate  (cytosol)
   Genes: k141_71_8

10. Homoserine O trans acetylase, EC 2.3.1.31
   Acetyl-CoA + L-Homoserine -> O Acetyl L homoserine + CoA  (cytosol)
   Genes: k141_114_20 or k141_84_15
   Rhea 13701, 13702; KEGG R01776; MetaNetX MNXR100736

11. O acetylhomoserine  thiol  lyase, EC 2.5.1.49
   O Acetyl L homoserine + Methanethiol -> Acetate + H+ + L-Methionine  (cytosol)
   Genes: k141_11_11
   Rhea 10048, 10049; KEGG R00651; MetaNetX MNXR95634

12. Metb1 (rev), EC 2.5.1.48
   O Acetyl L homoserine + L-Cysteine <-> Acetate + L-Cystathionine + H+  (cytosol)
   Genes: k141_13_43 or k141_93_119
   Rhea 30931, 30932; KEGG R03217; MetaNetX MNXR95637

13. Cystathionine g lyase, EC 4.4.1.1
   L-Cystathionine + H2O -> 2-Oxobutanoate + L-Cysteine + Ammonium  (cytosol)
   Genes: k141_114_20 or k141_13_43
   Rhea 14005, 14006; KEGG R01001; MetaNetX MNXR97012

14. O-succinylhomoserine lyase (L-cysteine), EC 2.5.1.48
   L-Cysteine + O-Succinyl-L-homoserine -> L-Cystathionine + H+ + Succinate  (cytosol)
   Genes: k141_13_43 or k141_93_119
   Rhea 20397, 20398; KEGG R03260; MetaNetX MNXR104380

15. Cystathionine b-lyase, EC 4.4.1.8
   L-Cystathionine + H2O -> L-Homocysteine + Ammonium + Pyruvate  (cytosol)
   Genes: k141_114_20 or k141_13_43 or k141_209_75 or k141_273_60 or k141_93_119
   Rhea 13965, 13966; KEGG R01286; MetaNetX MNXR96469

16. Adenosylhomocysteinase, EC 3.3.1.1
   S-Adenosyl-L-homocysteine + H2O <-> Adenosine + L-Homocysteine  (cytosol)
   Genes: k141_35_26
   Rhea 21708, 21709; KEGG R00192; MetaNetX MNXR95492

17. Cystathionine beta synthase, EC 4.2.1.22
   L-Homocysteine + L-Serine -> L-Cystathionine + H2O  (cytosol)
   Genes: k141_11_11
   Rhea 10112, 10113; KEGG R01290; MetaNetX MNXR97019

18. Homocysteine S-methyltransferase, EC 2.1.1.10
   S-Adenosyl-L-methionine + L-Homocysteine -> S-Adenosyl-L-homocysteine + H+ + L-Methionine  (cytosol)
   Genes: k141_279_30 or k141_84_10
   Rhea 21820, 21821; KEGG R00650; MetaNetX MNXR100577

19. Methionine g lyase, EC 4.4.1.11
   H2O + L-Methionine -> 2-Oxobutanoate + Methanethiol + Ammonium  (cytosol)
   Genes: k141_13_43 or k141_93_119
   Rhea 23800, 23801; KEGG R00654; MetaNetX MNXR101474

20. MS_1
   L-Homocysteine + 5 Methyltetrahydropteroyltri L glutamate C25H36N8O12 <-> Tetrahydropteroyltri L glutamate C24H34N8O12 + L-Methionine  (cytosol)
   Genes: k141_275_32

21. Homocysteine Methyltransferase, EC 2.1.1.10
   L-Homocysteine + S-Methyl-L-methionine -> H+ + 2 L-Methionine  (cytosol)
   Rhea 26337, 26338; KEGG R11063; MetaNetX MNXR100578

22. Methionine synthase, EC 2.1.1.13
   5-Methyltetrahydrofolate + L-Homocysteine -> H+ + L-Methionine + 5,6,7,8-Tetrahydrofolate  (cytosol)
   Genes: k141_77_61 or k141_84_10 or (k141_77_61 and k141_84_10)
   Rhea 11172, 11173; KEGG R00946; MetaNetX MNXR101481

23. 5 methyltetrahydropteroyltriglutamate homocysteine S methyltransferase, EC 2.1.1.14
   L-Homocysteine + 5 Methyltetrahydropteroyltri L glutamate C25H36N8O12 -> Tetrahydropteroyltri L glutamate C24H34N8O12 + L-Methionine  (cytosol)
   Genes: k141_77_61
   Rhea 21196, 21197; KEGG R04405; MetaNetX MNXR101555

24. O succinylhomoserine lyase  H2S, EC 2.5.1.-, 2.5.1.48
   Hydrogen sulfide + O-Succinyl-L-homoserine <-> L-Homocysteine + Succinate + H+  (cytosol)
   Genes: k141_13_43 or k141_93_119
   Rhea 27826, 27827; KEGG R01288; MetaNetX MNXR104382

25. O-succinylhomoserine lyase (H2S), EC 2.5.1.-, 2.5.1.48
   Hydrogen sulfide + O-Succinyl-L-homoserine <-> H+ + L-Homocysteine + Succinate  (cytosol)
   Genes: k141_114_20 or k141_13_43 or k141_93_119
   Rhea 27826, 27827; KEGG R01288; MetaNetX MNXR104382

26. O acetylhomoserine  thiol  lyase, EC 2.5.1.49
   O Acetyl L homoserine + Hydrogen sulfide -> Acetate + H+ + L-Homocysteine  (cytosol)
   Genes: k141_114_20 or k141_13_43
   Rhea 27822, 27823; KEGG R01287; MetaNetX MNXR95631

27. Homoserine O-succinyltransferase, EC 2.3.1.46
   L-Homoserine + Succinyl-CoA -> CoA + O-Succinyl-L-homoserine  (cytosol)
   Genes: k141_84_15
   Rhea 22008, 22009; KEGG R01777; MetaNetX MNXR100741

28. O succinylhomoserine lyase  elimination   reversible, EC 2.5.1.48, 4.2.99.9
   H2O + O-Succinyl-L-homoserine -> 2-Oxobutanoate + H+ + Ammonium + Succinate  (cytosol)
   Genes: k141_13_43 or k141_93_119
   KEGG R00999; MetaNetX MNXR104384

29. L-methionine-S-oxide reductase, EC 1.8.4.13, 1.8.4.14
   L-Methionine Sulfoxide + Reduced thioredoxin -> H2O + L-Methionine + Oxidized thioredoxin  (cytosol)
   Genes: k141_193_31 or (k141_193_31 and k141_229_16) or (k141_193_31 and k141_275_63) or (k141_193_31 and k141_77_16) or (k141_207_53 and k141_275_63) or (k141_207_53 and k141_77_16) or (k141_229_16 and k141_51_138) or (k141_275_63 and k141_51_138) or (k141_51_138 and k141_77_16)
   KEGG R02025; MetaNetX MNXR101484

30. L-methionine-R-sulfoxide reductase, EC 1.8.4.14
   L-methionine-R-sulfoxide + Reduced thioredoxin -> H2O + L-Methionine + Oxidized thioredoxin  (cytosol)
   Genes: k141_193_31 or k141_275_63 or k141_51_86 or k141_77_16 or (k141_193_31 and k141_229_16) or (k141_193_31 and k141_275_63) or (k141_193_31 and k141_77_16) or (k141_229_16 and k141_51_138) or (k141_275_63 and k141_51_138) or (k141_275_63 and k141_51_86) or (k141_51_138 and k141_77_16) or (k141_51_86 and k141_77_16)
   KEGG R07608; MetaNetX MNXR138594

Genes: k141_35_26, k141_35_27, k141_11_11, k141_114_20, k141_13_43, k141_201_25, k141_185_27, k141_69_19, k141_209_75, k141_273_60, k141_93_119, k141_58_64, k141_279_30, k141_84_10, k141_84_15, k141_106_21, k141_12_15, k141_173_53, k141_77_61, k141_193_31, k141_229_16, k141_275_63, k141_77_16, k141_207_53, k141_51_138, k141_51_86, k141_275_32, k141_71_9, k141_71_8, k141_56_31

Subsystem: Methionine Metabolism